cl2-1a_transposed_filled_constrained (YahyaFarooqi/AntiGEM): Purine and Pyrimidine Biosynthesis
Organism: Bacillus subtilis subsp. subtilis str. 168
16 reactions and 15 genes.
The model file names no subsystems; reactions are grouped by the subsystem or pathway that their identifiers have in BiGG, VMH, KEGG or MetaCyc, so a group may be only a fragment of its pathway.

1. Aspartate carbamoyltransferase, EC 2.1.3.2
   L-Aspartate + Carbamoyl phosphate → N-Carbamoyl-L-aspartate + H+ + Phosphate  (cytosol)
   Genes: pyrB

2. Dihydroorotase, EC 3.5.2.3
   N-Carbamoyl-L-aspartate + H+ → (S)-Dihydroorotate + H2O  (cytosol)
   Genes: pyrC

3. Dihydoorotic acid dehydrogenase  irreversible, EC 1.3.99.11
   (S)-Dihydroorotate + O2 → Hydrogen peroxide + Orotate  (cytosol)
   Genes: pyrK and pyrD

4. Orotate phosphoribosyltransferase, EC 2.4.2.10
   Orotate + 5-Phospho-alpha-D-ribose 1-diphosphate → Orotidine 5'-phosphate + Diphosphate  (cytosol)
   Genes: pyrE

5. Orotidine-5'-phosphate decarboxylase, EC 4.1.1.23
   H+ + Orotidine 5'-phosphate → CO2 + UMP  (cytosol)
   Genes: pyrF

6. Glutamine phosphoribosyldiphosphate amidotransferase, EC 2.4.2.14
   L-Glutamine + H2O + 5-Phospho-alpha-D-ribose 1-diphosphate → L-Glutamate + Diphosphate + 5-Phospho-beta-D-ribosylamine  (cytosol)
   Genes: purF

7. Phosphoribosylglycinamide synthase, EC 6.3.4.13
   ATP + Glycine + 5-Phospho-beta-D-ribosylamine → ADP + N1-(5-Phospho-D-ribosyl)glycinamide + H+ + Phosphate  (cytosol)
   Genes: purD

8. Phosphoribosylglycinamide formyltransferase, EC 2.1.2.2
   10-Formyltetrahydrofolate + N1-(5-Phospho-D-ribosyl)glycinamide → N2-Formyl-N1-(5-phospho-D-ribosyl)glycinamide + H+ + 5,6,7,8-Tetrahydrofolate  (cytosol)
   Genes: purN

9. Phosphoribosylaminoimidazolesuccinocarboxamide synthase, EC 6.3.2.6
   5-amino-1-(5-phospho-D-ribosyl)imidazole-4-carboxylate + L-Aspartate + ATP → (S)-2-[5-Amino-1-(5-phospho-D-ribosyl)imidazole-4-carboxamido]succinate + ADP + H+ + Phosphate  (cytosol)
   Genes: purC

10. Adenylosuccinate lyase, EC 4.3.2.2
   (S)-2-[5-Amino-1-(5-phospho-D-ribosyl)imidazole-4-carboxamido]succinate → 5-Amino-1-(5-Phospho-D-ribosyl)imidazole-4-carboxamide + Fumarate  (cytosol)
   Genes: purB

11. Phosphoribosylaminoimidazolecarboxamide formyltransferase, EC 2.1.2.3
   10-Formyltetrahydrofolate + 5-Amino-1-(5-Phospho-D-ribosyl)imidazole-4-carboxamide → 5-Formamido-1-(5-phospho-D-ribosyl)imidazole-4-carboxamide + 5,6,7,8-Tetrahydrofolate  (cytosol)
   Genes: purH

12. IMP cyclohydrolase, EC 2.1.2.3, 3.5.4.10
   5-Formamido-1-(5-phospho-D-ribosyl)imidazole-4-carboxamide → H2O + IMP  (cytosol)
   Genes: purH

13. Adenylosuccinate synthase, EC 6.3.4.4
   L-Aspartate + GTP + IMP → N6-(1,2-Dicarboxyethyl)-AMP + GDP + 2 H+ + Phosphate  (cytosol)
   Genes: purA

14. Adenylsuccinate lyase, EC 4.3.2.2
   N6-(1,2-Dicarboxyethyl)-AMP → AMP + Fumarate  (cytosol)
   Genes: purB

15. IMP dehydrogenase, EC 1.1.1.205
   H2O + IMP + NAD+ → H+ + NADH + Xanthosine 5'-phosphate  (cytosol)
   Genes: guaB

16. GMP synthase, EC 6.3.5.2
   ATP + L-Glutamine + H2O + Xanthosine 5'-phosphate → AMP + L-Glutamate + GMP + 2 H+ + Diphosphate  (cytosol)
   Genes: guaA

Genes: purB, purA, purH, pyrB, pyrC, pyrK, pyrD, purF, purN, guaA, guaB, purD, purC, pyrF, pyrE